Phenylalanine metabolism in Pyrococcus horikoshii (strain ATCC 700860 / DSM 12428 / JCM 9974 / NBRC 100139 / OT-3)
Subsystem of Path2Models BMID000000141033, a genome-scale metabolic model of Pyrococcus horikoshii (strain ATCC 700860 / DSM 12428 / JCM 9974 / NBRC 100139 / OT-3). It holds 5 reactions and 5 genes.
The model assigns no subsystems; reactions are grouped by the KEGG pathway of their KEGG reaction, so a group may be only a fragment of its pathway. Arrows are two-way because the pipeline did not curate directions.

- 2-oxoglutarate + L-phenylalanine <=> keto-phenylpyruvate + L-glutamate in the intracellular. L-Phenylalanine:2-oxoglutarate aminotransferase (EC 2.6.1.1, 2.6.1.24, 2.6.1.42, 2.6.1.5, 2.6.1.57, 2.6.1.58, 2.6.1.60, 2.6.1.7, 2.6.1.9), encoded by PH_RS01690 or PH_RS03615 or MetaCyc_GJWR_765_MONOMER or MetaCyc_GJWR_1377_MONOMER.
- H2O + NAD(+) + L-phenylalanine <=> H(+) + NADH(2-) + NH4(+) + keto-phenylpyruvate in the intracellular. L-phenylalanine:NAD+ oxidoreductase (deaminating) (EC 1.4.1.20, 1.4.1.9), encoded by PH_RS01690 or PH_RS03615.
- H(+) + NADH(2-) + phenylacetaldehyde <=> 2-phenylethanol + NAD(+) in the intracellular. Phenylethylalcohol:NAD+ oxidoreductase (EC 1.1.1.1, 1.1.1.90), encoded by MetaCyc_GJWR_738_MONOMER.
- H2O + dioxygen + L-phenylalanine <=> NH4(+) + keto-phenylpyruvate + hydrogen peroxide in the intracellular. L-Phenylalanine:oxygen oxidoreductase (deaminating) (EC 1.4.3.2), encoded by PH_RS01690 or PH_RS03615.
- pyruvate + L-phenylalanine <=> keto-phenylpyruvate + L-alanine zwitterion in the intracellular. L-phenylalanine:pyruvate aminotransferase (EC 2.6.1.58), encoded by PH_RS01690 or PH_RS03615.